One subsystem of blankName (saracardoso/Metabolic_Models), a genome-scale metabolic model of Homo sapiens: 455 reactions and 65 genes (part 2 of 3).

159. Transport of (S)-3-Hydroxydodecanoyl Coenzyme A from Mitochondria into the Cytosol
   (S)-3-hydroxydodecanoyl-CoA [mitochondria] ⇌ (S)-3-hydroxydodecanoyl-CoA [cytosol]
   Genes: DBI
   Evidence: PMID 20511713, 11859412, 16908521, 8001684
   MetaNetX MNXR100585

160. Fatty Acid Beta Oxidation (C14->C14Oh), Mitochondrial
   FAD + H2O + myristoyl-CoA → (S)-3-hydroxytetradecanoyl-CoA + FADH2  (mitochondria)
   Genes: ACADVL and HADHA
   Evidence: PMID 11427448

161. Transport of (S)-3-Hydroxytetradecanoyl Coenzyme A from Mitochondria into the Cytosol
   (S)-3-hydroxytetradecanoyl-CoA [mitochondria] ⇌ (S)-3-hydroxytetradecanoyl-CoA [cytosol]
   Genes: DBI
   Evidence: PMID 20511713, 11859412, 16908521, 8001684
   MetaNetX MNXR100743

162. Fatty Acid Beta Oxidation (C16->C16Oh), Mitochondrial
   FAD + H2O + palmitoyl-CoA → FADH2 + 3-Hydroxyhexadecanoyl Coenzyme A  (mitochondria)
   Genes: ACADVL and HADHA
   Evidence: PMID 9510849, 10657369

163. Transport of 3-Hydroxyhexadecanoylcoa from Mitochondria into the Cytosol
   3-Hydroxyhexadecanoyl Coenzyme A [mitochondria] ⇌ 3-Hydroxyhexadecanoyl Coenzyme A [cytosol]
   Genes: DBI
   Evidence: PMID 20511713, 11859412, 16908521, 8001684
   MetaNetX MNXR100586

164. Fatty Acid Beta Oxidation (C18->C18Oh), Mitochondrial
   FAD + H2O + stearoyl-CoA → FADH2 + (S)-3-Hydroxyoctadecanoyl Coenzyme A  (mitochondria)
   Genes: ACADVL and HADHA
   Evidence: PMID 11751554

165. Transport of (S)-3-Hydroxyoctadecanoyl Coenzyme A from Mitochondria into the Cytosol
   (S)-3-Hydroxyoctadecanoyl Coenzyme A [mitochondria] ⇌ (S)-3-Hydroxyoctadecanoyl Coenzyme A [cytosol]
   Genes: DBI
   Evidence: PMID 20511713, 11859412, 16908521, 8001684

166. Beta Oxidation of Fatty Acid, EC 4.2.1.74
   CoA + dihomo-gamma-linolenoyl-CoA + FAD + H2O + NAD+ → acetyl-CoA + FADH2 + gamma-linolenoyl-CoA + H+ + NADH  (mitochondria)
   Genes: ACADM or ACADS
   MetaNetX MNXR99339

167. Beta Oxidation of Fatty Acid, EC 4.2.1.74
   5 CoA + gamma-linolenoyl-CoA + 5 H2O + 5 NAD+ + 2 O2 → 5 acetyl-CoA + 5 H+ + 2 H2O2 + 5 NADH + octanoyl-CoA  (mitochondria)
   Genes: ACADM or ACADS
   MetaNetX MNXR99326

168. Fatty Acid Beta Oxidation (C18:3->C16:3), Mitochondrial
   CoA + FAD + gamma-linolenoyl-CoA + H2O + NAD+ → acetyl-CoA + FADH2 + H+ + NADH + 4,7,10-Hexadecatrienoyl Coenzyme A  (mitochondria)
   Genes: ACADVL and HADHA and HADHB
   Evidence: PMID 20195903, 20490924, 17143551

169. Fatty Acid Beta Oxidation (C16:3->C16:4), Mitochondrial
   FAD + 4,7,10-Hexadecatrienoyl Coenzyme A → FADH2 + 2,4,7,10-Hexadecatetraenoyl Coenzyme A  (mitochondria)
   Genes: ACADVL
   Evidence: PMID 17374501

170. Fatty Acid Beta Oxidation (C16:4->C16:3), Mitochondrial
   H+ + NADPH + 2,4,7,10-Hexadecatetraenoyl Coenzyme A → NADP+ + 3,7,10-Hexadecatrienoyl Coenzyme A  (mitochondria)
   Genes: DECR1
   Evidence: PMID 7818482

171. Isomerization (C16:3), Mitochondrial
   3,7,10-Hexadecatrienoyl Coenzyme A → 2,7,10-Hexadecatrienoyl Coenzyme A  (mitochondria)
   Genes: ECI1
   Evidence: PMID 15351645

172. Fatty Acid Beta Oxidation (C16:3->C14:2), Mitochondrial
   CoA + H2O + NAD+ + 2,7,10-Hexadecatrienoyl Coenzyme A → acetyl-CoA + H+ + NADH + 5,8-Tetradecadienoyl Coenzyme A  (mitochondria)
   Genes: HADHA and HADHB
   Evidence: PMID 20195903, 20490924, 17143551

173. Fatty Acid Beta Oxidation (C14:2->C12:2), Mitochondrial
   CoA + FAD + H2O + NAD+ + 5,8-Tetradecadienoyl Coenzyme A → acetyl-CoA + FADH2 + H+ + NADH + 3,6-Dodecadienoyl Coenzyme A  (mitochondria)
   Genes: ACADVL and HADHA and HADHB
   Evidence: PMID 20195903, 20490924, 17143551

174. Isomerization (C12:2), Mitochondrial
   3,6-Dodecadienoyl Coenzyme A → 2,6-Dodecadienoyl Coenzyme A  (mitochondria)
   Genes: ECI1
   Evidence: PMID 15351645

175. Fatty Acid Beta Oxidation (C12:2->C10:1), Mitochondrial
   CoA + H2O + NAD+ + 2,6-Dodecadienoyl Coenzyme A → 4-cis-decenoyl-CoA + acetyl-CoA + H+ + NADH  (mitochondria)
   Genes: ECHS1 and HADH and ACAA2
   Evidence: PMID 20195903, 20490924, 17143551

176. Acyl Coenzyme A Oxidase, EC 1.3.3.6
   4-cis-decenoyl-CoA + O2 → 2-trans-4-cis-decadienoyl-CoA + H2O2  (mitochondria)
   Genes: ACOX1
   Evidence: PMID 11356164, 7775433

177. Reduction (C10:2->C10:1), Mitochondrial
   2-trans-4-cis-decadienoyl-CoA + H+ + NADPH → NADP+ + trans-3-decenoyl-CoA  (mitochondria)
   Genes: DECR1
   Evidence: PMID 7818482

178. Beta Oxidation Fatty Acid, EC 4.2.1.74
   (8Z,11Z,14Z,17Z)-eicosatetraenoyl-CoA + CoA + FAD + H2O + NAD+ → (6Z,9Z,12Z,15Z)-octadecatetraenoyl-CoA + acetyl-CoA + FADH2 + H+ + NADH  (mitochondria)
   Genes: ACADM or ACADS
   MetaNetX MNXR99341

179. Beta Oxidation of Fatty Acid, EC 4.2.1.74
   (6Z,9Z,12Z,15Z)-octadecatetraenoyl-CoA + 5 CoA + FAD + 5 H2O + 5 NAD+ → 5 acetyl-CoA + FADH2 + 5 H+ + 5 NADH + octanoyl-CoA  (mitochondria)
   Genes: ACADM or ACADS
   MetaNetX MNXR99330

180. Fatty Acid Beta Oxidation (C18:4->C16:4), Mitochondrial
   (6Z,9Z,12Z,15Z)-octadecatetraenoyl-CoA + CoA + FAD + H2O + NAD+ → acetyl-CoA + FADH2 + H+ + NADH + 4,7,10,13-Hexadecatetraenoyl Coenzyme A  (mitochondria)
   Genes: ACADVL and HADHA and HADHB
   Evidence: PMID 20195903, 20490924, 17143551

181. Fatty Acid Beta Oxidation (C16:4->C16:5), Mitochondrial
   FAD + 4,7,10,13-Hexadecatetraenoyl Coenzyme A → FADH2 + 2,4,7,10,13-Hexadecapentaenoyl Coenzyme A  (mitochondria)
   Genes: ACADVL
   Evidence: PMID 17374501

182. Fatty Acid Beta Oxidation (C16:5->C16:4), Mitochondrial
   H+ + NADPH + 2,4,7,10,13-Hexadecapentaenoyl Coenzyme A → NADP+ + 3,7,10,13-Hexadecatetraenoyl Coenzyme A  (mitochondria)
   Genes: DECR1
   Evidence: PMID 7818482

183. Isomerization (C16:4), Mitochondrial
   3,7,10,13-Hexadecatetraenoyl Coenzyme A → 2,7,10,13-Hexadecatetraenoyl Coenzyme A  (mitochondria)
   Genes: ECI1
   Evidence: PMID 15351645

184. Fatty Acid Beta Oxidation (C16:4->C14:3), Mitochondrial
   CoA + H2O + NAD+ + 2,7,10,13-Hexadecatetraenoyl Coenzyme A → acetyl-CoA + H+ + NADH + 5,8,11-Tetradecatrienoyl Coenzyme A  (mitochondria)
   Genes: HADHA and HADHB
   Evidence: PMID 20195903, 20490924, 17143551

185. Beta Oxidation of Long Chain Fatty Acid, EC 4.2.1.74
   (7Z,10Z,13Z,16Z)-docosatetraenoyl-CoA + CoA + FAD + H2O + NAD+ → acetyl-CoA + arachidonyl-CoA + FADH2 + H+ + NADH  (mitochondria)
   Genes: ACADM or ACADS
   MetaNetX MNXR99349

186. Beta Oxidation of Long Chain Fatty Acid, EC 1.3.99.3
   arachidonyl-CoA + 9 CoA + 5 FAD + 9 H2O + 9 NAD+ → 10 acetyl-CoA + 5 FADH2 + 9 H+ + 9 NADH  (mitochondria)
   Genes: ACADM or ACADS
   Evidence: PMID 2565344, 3035565
   MetaNetX MNXR99340

187. Beta Oxidation of Long Chain Fatty Acid, EC 4.2.1.74
   (4Z,7Z,10Z,13Z,16Z)-docosapentaenoyl-CoA + CoA + H2O + NAD+ + O2 → (5Z,8Z,11Z,14Z,17Z)-eicosapentaenoyl-CoA + acetyl-CoA + H+ + H2O2 + NADH  (mitochondria)
   Genes: ACADM or ACADS
   MetaNetX MNXR99352

188. Beta Oxidation of Fatty Acid, EC 4.2.1.74
   (5Z,8Z,11Z,14Z,17Z)-eicosapentaenoyl-CoA + CoA + H2O + NAD+ → (6Z,9Z,12Z,15Z)-octadecatetraenoyl-CoA + acetyl-CoA + H+ + NADH  (mitochondria)
   Genes: ACADM or ACADS
   MetaNetX MNXR99344

189. Beta Oxidation of Long Chain Fatty Acid, EC 4.2.1.74
   (4Z,7Z,10Z,13Z,16Z,19Z)-docosahexaenoyl-CoA + CoA + H2O + NAD+ → (5Z,8Z,11Z,14Z,17Z)-eicosapentaenoyl-CoA + acetyl-CoA + H+ + NADH  (mitochondria)
   Genes: ACADM or ACADS
   Evidence: PMID 2565344, 3035565
   MetaNetX MNXR99356

190. Beta Oxidation of Long Chain Fatty Acid, EC 4.2.1.74
   (15Z)-tetracosenoyl-CoA + 3 CoA + 3 H2O + 3 NAD+ + 3 O2 → 3 acetyl-CoA + 3 H+ + 3 H2O2 + 3 NADH + oleoyl-CoA  (peroxisome)
   Genes: (ACAA1 and HSD17B4 and ACOX1) or (ACAA1 and EHHADH and ACOX1)
   MetaNetX MNXR99361

191. Acetyl Coenzyme A C-Acyltransferase, EC 2.3.1.16
   3-oxo-all-cis-6,9,12,15,18-tetracosapentaenoyl-CoA + CoA + 2 H+ ⇌ acetyl-CoA + (7Z,10Z,13Z,16Z)-docosatetraenoyl-CoA  (peroxisome)
   Genes: ACAA1
   Evidence: PMID 11734209

192. Beta Oxidation of Long Chain Fatty Acid, EC 4.2.1.74
   CoA + H2O + NAD+ + O2 + (7Z,10Z,13Z,16Z)-docosatetraenoyl-CoA → acetyl-CoA + arachidonyl-CoA + H+ + H2O2 + NADH  (peroxisome)
   Genes: (ACAA1 and HSD17B4 and ACOX1) or (ACAA1 and EHHADH and ACOX1)
   MetaNetX MNXR99350

193. Palmitoyl Coenzyme A:L-Carnitine O-Palmitoyltransferase, EC 2.3.1.21
   arachidonyl-CoA + L-carnitine → CoA + arachidonyl-carnitine  (peroxisome)
   Genes: CPT1A and CPT2
   Evidence: PMID 1735445, 1988962, 2355017, 6361812, 7892212
   MetaNetX MNXR96400

194. Beta Oxidation of Long Chain Fatty Acid, EC 4.2.1.74
   (9Z,12Z,15Z,18Z)-tetracosatetraenoyl-CoA + CoA + H2O + NAD+ + O2 → acetyl-CoA + H+ + H2O2 + NADH + (7Z,10Z,13Z,16Z)-docosatetraenoyl-CoA  (peroxisome)
   Genes: (ACAA1 and HSD17B4 and ACOX1) or (ACAA1 and EHHADH and ACOX1)
   MetaNetX MNXR99363

195. Beta Oxidation of Long Chain Fatty Acid, EC 4.2.1.74
   (9Z,12Z,15Z,18Z,21Z)-tetracosapentaenoyl-CoA + CoA + H2O + NAD+ + O2 → acetyl-CoA + H+ + H2O2 + NADH + (7Z,10Z,13Z,16Z,19Z)-docosapentaenoyl-CoA  (peroxisome)
   Genes: (ACAA1 and HSD17B4 and ACOX1) or (ACAA1 and EHHADH and ACOX1)
   MetaNetX MNXR99364

196. Beta Oxidation of Long Chain Fatty Acid, EC 4.2.1.74
   (6Z,9Z,12Z,15Z,18Z)-tetracosapentaenoyl-CoA + CoA + H2O + NAD+ + O2 → (4Z,7Z,10Z,13Z,16Z)-docosapentaenoyl-CoA + acetyl-CoA + H+ + H2O2 + NADH  (peroxisome)
   Genes: (ACAA1 and HSD17B4 and ACOX1) or (ACAA1 and EHHADH and ACOX1)
   MetaNetX MNXR99365

197. Beta Oxidation of Long Chain Fatty Acid, EC 4.2.1.74
   (4Z,7Z,10Z,13Z,16Z)-docosapentaenoyl-CoA + CoA + H2O + NAD+ + O2 → acetyl-CoA + H+ + H2O2 + NADH + (5Z,8Z,11Z,14Z,17Z)-eicosapentaenoyl-CoA  (peroxisome)
   Genes: (ACAA1 and HSD17B4 and ACOX1) or (ACAA1 and EHHADH and ACOX1)
   MetaNetX MNXR99352

198. Beta Oxidation of Long Chain Fatty Acid, EC 4.2.1.74
   CoA + H2O + NAD+ + (5Z,8Z,11Z,14Z,17Z)-eicosapentaenoyl-CoA → acetyl-CoA + H+ + NADH + (6Z,9Z,12Z,15Z)-octadecatetraenoyl-CoA  (peroxisome)
   Genes: (ACAA1 and EHHADH and ACOX1) or (ACAA1 and HSD17B4 and ACOX1)
   MetaNetX MNXR99344

199. Beta Oxidation of Long Chain Fatty Acid, EC 4.2.1.74
   5 CoA + 5 H2O + 5 NAD+ + O2 + (6Z,9Z,12Z,15Z)-octadecatetraenoyl-CoA → 5 acetyl-CoA + 5 H+ + H2O2 + 5 NADH + octanoyl-CoA  (peroxisome)
   Genes: (ACAA1 and HSD17B4 and ACOX1) or (ACAA1 and EHHADH and ACOX1)
   MetaNetX MNXR99331

200. Fatty Acid Beta Oxidation (C8->C6), Peroxisomal
   CoA + H2O + NAD+ + O2 + octanoyl-CoA → acetyl-CoA + H+ + H2O2 + hexanoyl-CoA + NADH  (peroxisome)
   Genes: ACAA1 and EHHADH and HSD17B4 and ACOX1
   Evidence: PMID 11411544

201. Fatty Acid Beta Oxidation (C6->C4), Peroxisomal
   CoA + H2O + hexanoyl-CoA + NAD+ + O2 → acetyl-CoA + butyryl-CoA + H+ + H2O2 + NADH  (peroxisome)
   Genes: ACAA1 and EHHADH and HSD17B4 and ACOX1
   Evidence: PMID 11356164

202. Acylcoa Hydrolase, Peroxisome
   H2O + hexanoyl-CoA → CoA + H+ + Hexanoate (N-C6:0)  (peroxisome) Closed in the default model.

203. Fatty Acid Beta Oxidation (C18:4->C16:4), Peroxisomal
   CoA + H2O + NAD+ + O2 + (6Z,9Z,12Z,15Z)-octadecatetraenoyl-CoA → acetyl-CoA + H+ + H2O2 + NADH + 4,7,10,13-Hexadecatetraenoyl Coenzyme A  (peroxisome)
   Genes: ACAA1 and EHHADH and HSD17B4 and ACOX1
   Evidence: PMID 20558530

204. Fatty Acid Beta Oxidation (C16:4->C16:5), Peroxisomal
   O2 + 4,7,10,13-Hexadecatetraenoyl Coenzyme A → H2O2 + 2,4,7,10,13-Hexadecapentaenoyl Coenzyme A  (peroxisome)
   Genes: ACOX1
   Evidence: PMID 18536048, 17458872

205. Fatty Acid Beta Oxidation (C16:5->C16:4), Peroxisomal
   H+ + NADPH + 2,4,7,10,13-Hexadecapentaenoyl Coenzyme A → NADP+ + 3,7,10,13-Hexadecatetraenoyl Coenzyme A  (peroxisome)
   Genes: DECR2
   Evidence: PMID 11514237

206. Isomerization (C16:4), Peroxisomal
   3,7,10,13-Hexadecatetraenoyl Coenzyme A → 2,7,10,13-Hexadecatetraenoyl Coenzyme A  (peroxisome)
   Genes: EHHADH or ECI2
   Evidence: PMID 1495956, 2303409, 10419495, 3582650

207. Fatty Acid Beta Oxidation (C16:4->C14:3), Peroxisomal
   CoA + H2O + NAD+ + 2,7,10,13-Hexadecatetraenoyl Coenzyme A → acetyl-CoA + H+ + NADH + 5,8,11-Tetradecatrienoyl Coenzyme A  (peroxisome)
   Genes: ACAA1 and EHHADH and HSD17B4
   Evidence: PMID 7876265, 20558530

208. Fatty Acid Beta Oxidation (C14:3->C12:3), Peroxisomal
   CoA + H2O + NAD+ + O2 + 5,8,11-Tetradecatrienoyl Coenzyme A → acetyl-CoA + H+ + H2O2 + NADH + 3,6,9-Dodecatrienoyl Coenzyme A  (peroxisome)
   Genes: ACAA1 and EHHADH and HSD17B4 and ACOX1
   Evidence: PMID 20558530

209. Isomerization (C12:3), Peroxisomal
   3,6,9-Dodecatrienoyl Coenzyme A → 2,6,9-Dodecatrienoyl Coenzyme A  (peroxisome)
   Genes: EHHADH or ECI2
   Evidence: PMID 1495956, 2303409, 10419495, 3582650

210. Fatty Acid Beta Oxidation (C12:3->C10:2), Peroxisomal
   CoA + H2O + NAD+ + 2,6,9-Dodecatrienoyl Coenzyme A → acetyl-CoA + H+ + NADH + 4,7-Decadienoyl Coenzyme A  (peroxisome)
   Genes: ACAA1 and EHHADH and HSD17B4
   Evidence: PMID 20558530, 20064629

211. Fatty Acid Beta Oxidation (C10:2->C10:3), Peroxisomal
   O2 + 4,7-Decadienoyl Coenzyme A → H2O2 + 2,4,7-Decatrienoyl Coenzyme A  (peroxisome)
   Genes: ACOX1
   Evidence: PMID 18536048, 17458872

212. Fatty Acid Beta Oxidation (C10:3->C10:2), Peroxisomal
   H+ + NADPH + 2,4,7-Decatrienoyl Coenzyme A → NADP+ + 3,7-Decadienoyl Coenzyme A  (peroxisome)
   Genes: DECR2
   Evidence: PMID 11514237

213. Isomerization (C10:2), Peroxisomal
   3,7-Decadienoyl Coenzyme A → 2,7-Decadienoyl Coenzyme A  (peroxisome)
   Genes: EHHADH or ECI2
   Evidence: PMID 1495956, 2303409, 10419495, 3582650

214. Fatty Acid Beta Oxidation (C10:2->C8:1), Peroxisomal
   CoA + H2O + NAD+ + 2,7-Decadienoyl Coenzyme A → acetyl-CoA + H+ + NADH + 5-Octenoyl Coenzyme A  (peroxisome)
   Genes: ACAA1 and EHHADH and HSD17B4
   Evidence: PMID 20558530

215. Fatty Acid Beta Oxidation (C8:1->C6:1), Peroxisomal
   CoA + H2O + NAD+ + O2 + 5-Octenoyl Coenzyme A → acetyl-CoA + H+ + H2O2 + NADH + 3-Hexenoyl Coenzyme A  (peroxisome)
   Genes: ACAA1 and EHHADH and HSD17B4 and ACOX1
   Evidence: PMID 20558530

216. Isomerization (C6:1), Peroxisomal
   3-Hexenoyl Coenzyme A → (2E)-hexenoyl-CoA  (peroxisome)
   Genes: EHHADH or ECI2
   Evidence: PMID 1495956, 2303409, 10419495, 3582650

217. Fatty Acid Beta Oxidation (C6:1->C4:0), Peroxisomal
   (2E)-hexenoyl-CoA + CoA + H2O + NAD+ → acetyl-CoA + butyryl-CoA + H+ + NADH  (peroxisome)
   Genes: ACAA1 and EHHADH and HSD17B4
   Evidence: PMID 20064629

218. Fatty Acid Beta Oxidation (C22:5->C22:6), Peroxisomal
   (4Z,7Z,10Z,13Z,16Z)-docosapentaenoyl-CoA + O2 → H2O2 + 2,4,7,10,13,16-Docosahexenoyl Coenzyme A  (peroxisome)
   Genes: ACOX1
   Evidence: PMID 18536048, 17458872

219. Fatty Acid Beta Oxidation (C22:6->C22:5), Peroxisomal
   H+ + NADPH + 2,4,7,10,13,16-Docosahexenoyl Coenzyme A → NADP+ + 3,7,10,13,16-Docosapentenoyl Coenzyme A  (peroxisome)
   Genes: DECR2
   Evidence: PMID 11514237

220. Isomerization (C22:5), Peroxisomal
   3,7,10,13,16-Docosapentenoyl Coenzyme A → 2,7,10,13,16-Docosapentenoyl Coenzyme A  (peroxisome)
   Genes: EHHADH or ECI2
   Evidence: PMID 1495956, 2303409, 10419495, 3582650

221. Fatty Acid Beta Oxidation (C22:5->C20:4), Peroxisomal
   CoA + H2O + NAD+ + 2,7,10,13,16-Docosapentenoyl Coenzyme A → acetyl-CoA + H+ + NADH + 5,8,11,14-Eicosatetraenoyl Coenzyme A  (peroxisome)
   Genes: ACAA1 and EHHADH and HSD17B4
   Evidence: PMID 20064629

222. Fatty Acid Beta Oxidation (C20:4->C20:5), Peroxisomal
   O2 + 5,8,11,14-Eicosatetraenoyl Coenzyme A → H2O2 + 2,5,8,11,14-Eicosapentaenoyl Coenzyme A  (peroxisome)
   Genes: ACOX1
   Evidence: PMID 18536048, 17458872

223. Fatty Acid Beta Oxidation (C20:5->C18:4), Peroxisomal
   CoA + H2O + NAD+ + 2,5,8,11,14-Eicosapentaenoyl Coenzyme A → acetyl-CoA + H+ + NADH + 3,6,9,12-Octadecatetraenoyl Coenzyme A  (peroxisome)
   Genes: ACAA1 and EHHADH and HSD17B4
   Evidence: PMID 20064629

224. Isomerization (C18:4), Peroxisomal
   3,6,9,12-Octadecatetraenoyl Coenzyme A → 2,6,9,12-Octadecatetraenoyl Coenzyme A  (peroxisome)
   Genes: EHHADH or ECI2
   Evidence: PMID 1495956, 2303409, 10419495, 3582650

225. Fatty Acid Beta Oxidation (C18:4->C16:3), Peroxisomal
   CoA + H2O + NAD+ + 2,6,9,12-Octadecatetraenoyl Coenzyme A → acetyl-CoA + H+ + NADH + 4,7,10-Hexadecatrienoyl Coenzyme A  (peroxisome)
   Genes: ACAA1 and EHHADH and HSD17B4
   Evidence: PMID 20064629

226. Fatty Acid Beta Oxidation (C16:3->C16:4), Peroxisomal
   O2 + 4,7,10-Hexadecatrienoyl Coenzyme A → H2O2 + 2,4,7,10-Hexadecatetraenoyl Coenzyme A  (peroxisome)
   Genes: ACOX1
   Evidence: PMID 18536048, 17458872

227. Fatty Acid Beta Oxidation (C16:4->C16:3), Peroxisomal
   H+ + NADPH + 2,4,7,10-Hexadecatetraenoyl Coenzyme A → NADP+ + 3,7,10-Hexadecatrienoyl Coenzyme A  (peroxisome)
   Genes: DECR2
   Evidence: PMID 11514237

228. Isomerization (C16:3), Peroxisomal
   3,7,10-Hexadecatrienoyl Coenzyme A → 2,7,10-Hexadecatrienoyl Coenzyme A  (peroxisome)
   Genes: EHHADH or ECI2
   Evidence: PMID 1495956, 2303409, 10419495, 3582650

229. Fatty Acid Beta Oxidation (C16:3->C14:2), Peroxisomal
   CoA + H2O + NAD+ + 2,7,10-Hexadecatrienoyl Coenzyme A → acetyl-CoA + H+ + NADH + 5,8-Tetradecadienoyl Coenzyme A  (peroxisome)
   Genes: ACAA1 and EHHADH and HSD17B4
   Evidence: PMID 20558530

230. Fatty Acid Beta Oxidation (C14:2->C12:2), Peroxisomal
   CoA + H2O + NAD+ + O2 + 5,8-Tetradecadienoyl Coenzyme A → acetyl-CoA + H+ + H2O2 + NADH + 3,6-Dodecadienoyl Coenzyme A  (peroxisome)
   Genes: ACAA1 and EHHADH and HSD17B4 and ACOX1
   Evidence: PMID 20558530

231. Isomerization (C12:2), Peroxisomal
   3,6-Dodecadienoyl Coenzyme A → 2,6-Dodecadienoyl Coenzyme A  (peroxisome)
   Genes: EHHADH or ECI2
   Evidence: PMID 1495956, 2303409, 10419495, 3582650

232. Fatty Acid Beta Oxidation (C12:2->C10:1), Peroxisomal
   CoA + H2O + NAD+ + 2,6-Dodecadienoyl Coenzyme A → 4-cis-decenoyl-CoA + acetyl-CoA + H+ + NADH  (peroxisome)
   Genes: ACAA1 and EHHADH and HSD17B4
   Evidence: PMID 20558530

233. RE1519X, EC 1.3.99.13
   4-cis-decenoyl-CoA + FAD → 2-trans-4-cis-decadienoyl-CoA + FADH2  (peroxisome)
   Genes: ACOX3 or ACOX1
   Evidence: PMID 10407780, 11356167, 8973539

234. Fatty Acid Beta Oxidation (C10:2->C10:1), Peroxisomal
   2-trans-4-cis-decadienoyl-CoA + H+ + NADPH → NADP+ + trans-3-decenoyl-CoA  (peroxisome)
   Genes: DECR2
   Evidence: PMID 11514237

235. Fatty Acid Beta Oxidation (C10:1->C10:2), Peroxisomal
   4-cis-decenoyl-CoA + O2 → 2-trans-4-cis-decadienoyl-CoA + H2O2  (peroxisome)
   Genes: ACOX1
   Evidence: PMID 18536048, 17458872

236. Beta Oxidation of Long Chain Fatty Acid, EC 4.2.1.74
   (6Z,9Z,12Z,15Z,18Z,21Z)-tetracosahexaenoyl-CoA + CoA + H2O + NAD+ + O2 → (4Z,7Z,10Z,13Z,16Z,19Z)-docosahexaenoyl-CoA + acetyl-CoA + H+ + H2O2 + NADH  (peroxisome)
   Genes: (ACAA1 and HSD17B4 and ACOX1) or (ACAA1 and EHHADH and ACOX1)
   MetaNetX MNXR99366

237. Beta Oxidation of Long Chain Fatty Acid, EC 4.2.1.74
   (4Z,7Z,10Z,13Z,16Z,19Z)-docosahexaenoyl-CoA + CoA + H2O + NAD+ → acetyl-CoA + H+ + NADH + (5Z,8Z,11Z,14Z,17Z)-eicosapentaenoyl-CoA  (peroxisome)
   Genes: (ACAA1 and HSD17B4 and ACOX1) or (ACAA1 and EHHADH and ACOX1)
   MetaNetX MNXR99356

238. Beta Oxidation of Long Chain Fatty Acid, EC 4.2.1.74
   CoA + H2O + hexacosanoyl-CoA + NAD+ + O2 → acetyl-CoA + H+ + H2O2 + NADH + tetracosanoyl-CoA  (peroxisome)
   Genes: (ACAA1 and HSD17B4 and ACOX1) or (ACAA1 and EHHADH and ACOX1)
   MetaNetX MNXR99367

239. Beta Oxidation of Long Chain Fatty Acid, EC 4.2.1.74
   2 CoA + 2 H2O + 2 NAD+ + 2 O2 + tetracosanoyl-CoA → 2 acetyl-CoA + eicosanoyl-CoA + 2 H+ + 2 H2O2 + 2 NADH  (peroxisome)
   Genes: (ACAA1 and HSD17B4 and ACOX1) or (ACAA1 and EHHADH and ACOX1)
   MetaNetX MNXR99359

240. Beta Oxidation of Long Chain Fatty Acid, EC 4.2.1.74
   CoA + eicosanoyl-CoA + H2O + NAD+ + O2 → acetyl-CoA + H+ + H2O2 + NADH + stearoyl-CoA  (peroxisome)
   Genes: (ACAA1 and HSD17B4 and ACOX1) or (ACAA1 and EHHADH and ACOX1)
   MetaNetX MNXR99337

241. Beta Oxidation of Long Chain Fatty Acid, EC 2.3.1.16
   CoA + H2O + NAD+ + O2 + stearoyl-CoA → acetyl-CoA + H+ + H2O2 + NADH + palmitoyl-CoA  (peroxisome)
   Genes: (ACAA1 and HSD17B4 and ACOX1) or (ACAA1 and EHHADH and ACOX1)
   MetaNetX MNXR99314

242. Beta Oxidation of Long Chain Fatty Acid, EC 4.2.1.74
   4 CoA + 4 H2O + 4 NAD+ + 4 O2 + palmitoyl-CoA → 4 acetyl-CoA + 4 H+ + 4 H2O2 + 4 NADH + octanoyl-CoA  (peroxisome)
   Genes: (ACAA1 and HSD17B4 and ACOX1) or (ACAA1 and EHHADH and ACOX1)
   MetaNetX MNXR99298

243. Palmitoyl Coenzyme A:L-Carnitine O-Palmitoyltransferase, EC 2.3.1.21
   L-carnitine + palmitoyl-CoA ⇌ CoA + L-palmitoylcarnitine  (peroxisome)
   Genes: CPT1A and CPT2
   Evidence: PMID 1735445, 1988962, 2355017, 6361812, 7892212
   MetaNetX MNXR96384

244. Fatty Acid Beta Oxidation (C16->C14), Peroxisomal
   CoA + H2O + NAD+ + O2 + palmitoyl-CoA → acetyl-CoA + H+ + H2O2 + myristoyl-CoA + NADH  (peroxisome)
   Genes: ACAA1 and EHHADH and HSD17B4 and ACOX1
   Evidence: PMID 11411544, 7876265
   MetaNetX MNXR99296

245. Fatty Acid Beta Oxidation (C14->C12), Peroxisomal
   CoA + H2O + myristoyl-CoA + NAD+ + O2 → acetyl-CoA + H+ + H2O2 + lauroyl-CoA + NADH  (peroxisome)
   Genes: ACAA1 and EHHADH and HSD17B4 and ACOX1
   Evidence: PMID 11411544
   MetaNetX MNXR99283

246. Fatty Acid Beta Oxidation (C12->C10), Peroxisomal
   CoA + H2O + lauroyl-CoA + NAD+ + O2 → acetyl-CoA + decanoyl-CoA + H+ + H2O2 + NADH  (peroxisome)
   Genes: ACAA1 and EHHADH and HSD17B4 and ACOX1
   Evidence: PMID 11411544
   MetaNetX MNXR99274

247. Fatty Acid Beta Oxidation (C10->C8), Peroxisomal
   CoA + decanoyl-CoA + H2O + NAD+ + O2 → acetyl-CoA + H+ + H2O2 + NADH + octanoyl-CoA  (peroxisome)
   Genes: ACAA1 and EHHADH and HSD17B4 and ACOX1
   Evidence: PMID 11411544
   MetaNetX MNXR99263

248. Fatty Acid Beta Oxidation (C24->C22), Peroxisomal
   CoA + H2O + NAD+ + O2 + tetracosanoyl-CoA → acetyl-CoA + docosanoyl-CoA + H+ + H2O2 + NADH  (peroxisome)
   Genes: ACAA1 and EHHADH and HSD17B4 and ACOX1
   Evidence: PMID 2117919

249. Fatty Acid Beta Oxidation (C22->C20), Peroxisomal
   CoA + docosanoyl-CoA + H2O + NAD+ + O2 → acetyl-CoA + eicosanoyl-CoA + H+ + H2O2 + NADH  (peroxisome)
   Genes: ACAA1 and EHHADH and HSD17B4 and ACOX1
   Evidence: PMID 11124748

250. Heptadecanoate Transport into the Mitochondria, EC 1.1.1.88
   heptadecanoylcarnitine [cytosol] ⇌ heptadecanoylcarnitine [mitochondria]
   Genes: SLC25A20
   Evidence: PMID 14598172
   MetaNetX MNXR100687

251. Lecithin-Cholesterol Acyltransferase, EC 2.3.1.43
   cholesterol + PC-LD pool → cholesterol-ester pool + 2-lysolecithin pool  (extracellular)
   Genes: LCAT
   Evidence: PMID 11435418, 11966470
   MetaNetX MNXR101020 Closed in the default model.

252. Transport into the Mitochondria (Carnitine), EC 4.4.1.5
   (6Z,9Z)-octadecadienoylcarnitine [cytosol] ⇌ (6Z,9Z)-octadecadienoylcarnitine [mitochondria]
   Genes: SLC25A20
   MetaNetX MNXR101102

253. Transport into the Mitochondria (Carnitine)
   linoleic-carnitine [cytosol] ⇌ linoleic-carnitine [mitochondria]
   Genes: SLC25A20
   MetaNetX MNXR101106

254. Transport into the Mitochondria (Carnitine)
   gamma-linolenoylcarnitine [cytosol] ⇌ gamma-linolenoylcarnitine [mitochondria]
   Genes: SLC25A20
   MetaNetX MNXR101113

255. Transport into the Cytosol from Peroxisome (Carnitine)
   O-propanoylcarnitine [peroxisome] → O-propanoylcarnitine [cytosol]
   Evidence: PMID 7654220
   MetaNetX MNXR102418 Closed in the default model.

256. Transport into the Mitochondria from Cytosol (Carnitine)
   O-propanoylcarnitine [cytosol] ⇌ O-propanoylcarnitine [mitochondria]
   Genes: SLC25A20
   Evidence: PMID 7654220
   MetaNetX MNXR102418

257. Pentadecanoate Transport into the Mitochondria, EC 4.2.1.17
   pentadecanoylcarnitine [cytosol] ⇌ pentadecanoylcarnitine [mitochondria]
   Genes: SLC25A20
   Evidence: PMID 14598172
   MetaNetX MNXR103324

258. Transport into the Mitochondria (Carnitine), EC 2.4.99.7
   (6Z,9Z,12Z,15Z)-octadecatetraenoylcarnitine [cytosol] ⇌ (6Z,9Z,12Z,15Z)-octadecatetraenoylcarnitine [mitochondria]
   Genes: SLC25A20
   MetaNetX MNXR104603

259. Transport into the Mitochondria (Carnitine)
   (9Z,12Z,15Z,18Z,21Z)-tetracosapentaenoylcarnitine [cytosol] ⇌ (9Z,12Z,15Z,18Z,21Z)-tetracosapentaenoylcarnitine [mitochondria]
   Genes: SLC25A20
   MetaNetX MNXR104786

260. Transport into the Mitochondria (Carnitine), EC 3.6.1.15
   (6Z,9Z,12Z,15Z,18Z)-tetracosapentaenoylcarnitine [cytosol] ⇌ (6Z,9Z,12Z,15Z,18Z)-tetracosapentaenoylcarnitine [mitochondria]
   Genes: SLC25A20
   MetaNetX MNXR104790

261. Transport into the Mitochondria (Carnitine)
   (9Z,12Z,15Z,18Z)-tetracosatetraenoylcarnitine [cytosol] ⇌ (9Z,12Z,15Z,18Z)-tetracosatetraenoylcarnitine [mitochondria]
   Genes: SLC25A20
   MetaNetX MNXR104794

262. Transport into the Mitochondria (Carnitine), EC 1.11.1.7
   (5Z,8Z,11Z,14Z,17Z)-eicosapentaenoylcarnitine [cytosol] ⇌ (5Z,8Z,11Z,14Z,17Z)-eicosapentaenoylcarnitine [mitochondria]
   Genes: SLC25A20
   MetaNetX MNXR104904

263. Transport into the Mitochondria (Carnitine), EC 2.7.1.28
   tetradecenoylcarnitine(5) [cytosol] ⇌ tetradecenoylcarnitine(5) [mitochondria]
   Genes: SLC25A20
   MetaNetX MNXR104751

264. Palmitoyl Coenzyme A:L-Carnitine O-Palmitoyltransferase, EC 2.3.1.21
   L-carnitine + linoleoyl-CoA → CoA + linoleic-carnitine  (peroxisome)
   Genes: CPT1A and CPT2
   Evidence: PMID 1735445, 1988962, 2355017, 6361812, 7892212
   MetaNetX MNXR101105

265. Long-Chain-Fatty-Acid---Coa Ligase, EC 6.2.1.3
   ATP + CoA + palmitolate → AMP + PPi + (2E)-hexadecenoyl-CoA  (endoplasmic reticulum)
   Genes: ACSL4 or ACSL3 or ACSBG2 or SLC27A2 or ACSL1 or ACSL6 or ACSL5
   Evidence: PMID 8584017
   MetaNetX MNXR105452

266. Long-Chain-Fatty-Acid---Coa Ligase, EC 6.2.1.3
   ATP + CoA + palmitolate → AMP + PPi + (2E)-hexadecenoyl-CoA  (cytosol)
   Genes: ACSL4 or ACSL3 or ACSBG2 or SLC27A2 or ACSL1 or ACSL6 or ACSL5
   Evidence: PMID 8584017
   MetaNetX MNXR105452 Closed in the default model.

267. Long-Chain-Fatty-Acid---Coa Ligase, EC 6.2.1.3
   ATP + CoA + 8 H+ + stearidonic acid → AMP + PPi + stearoyl-CoA  (endoplasmic reticulum)
   Genes: ACSL4 or ACSL3 or ACSBG2 or SLC27A2 or ACSL1 or ACSL6 or ACSL5
   Evidence: PMID 8584017

268. Long-Chain-Fatty-Acid---Coa Ligase, EC 6.2.1.3
   ATP + CoA + linolenate → AMP + gamma-linolenoyl-CoA + PPi  (endoplasmic reticulum)
   Genes: ACSL4 or ACSL3 or ACSBG2 or SLC27A2 or ACSL1 or ACSL6 or ACSL5
   Evidence: PMID 8584017
   MetaNetX MNXR105453 Closed in the default model.

269. Long-Chain-Acyl Coenzyme A Dehydrogenase, EC 2.3.1.86
   3-oxooleoyl-CoA + CoA → acetyl-CoA + palmitoleoyl-CoA  (mitochondria)
   Genes: (HADHB and ACAA2) or (ACAA1 and HADHB)

270. RE1516X, EC 1.3.99.13
   FAD + linoleoyl-CoA ⇌ FADH2 + trans,cis,cis-2,9,12-octadecatrienoyl-CoA  (peroxisome)
   Genes: ACOX3 or ACOX1
   Evidence: PMID 10407780, 11356167, 8973539

271. RE1517X, EC 1.3.99.13
   cis,cis-palmito-7,10-dienoyl-CoA + FAD ⇌ FADH2 + trans,cis,cis-2,7,10-hexadecatrienoyl-CoA  (peroxisome)
   Genes: ACOX3 or ACOX1
   Evidence: PMID 10407780, 11356167, 8973539

272. RE1518X, EC 1.3.99.13
   cis,cis-myristo-5,8-dienoyl-CoA + FAD ⇌ FADH2 + trans-2-cis,cis-5,8-tetradecatrienoyl-CoA  (peroxisome)
   Genes: ACOX3 or ACOX1
   Evidence: PMID 10407780, 11356167, 8973539

273. Long-Chain-Fatty-Acid- Coenzyme A Ligase, EC 6.2.1.3
   ATP + CoA + palmitolate → AMP + palmitoleoyl-CoA + PPi  (mitochondria)
   Genes: ACSL4 or ACSL3 or ACSL1 or ACSL6 or ACSL5
   Evidence: PMID 10479480, 9784915 Closed in the default model.

274. RE2913X, EC 1.3.99.3
   FAD + palmitoleoyl-CoA ⇌ FADH2 + trans,cis-hexadeca-2,9-dienoyl-CoA  (peroxisome)
   Genes: ACOX3 or ACOX1
   Evidence: PMID 1047780, 11135616, 8973539

275. RE2914X, EC 1.3.99.3
   (7Z)-tetradecenoyl-CoA + FAD ⇌ FADH2 + trans,cis-myristo-2,7-dienoyl-CoA  (peroxisome)
   Genes: ACOX3 or ACOX1
   Evidence: PMID 1047780, 11135616, 8973539

276. Acyl Coenzyme A Oxidase, EC 1.3.3.6
   cis,cis-myristo-5,8-dienoyl-CoA + O2 → H2O2 + trans-2-cis,cis-5,8-tetradecatrienoyl-CoA  (mitochondria)
   Genes: ACOX1
   Evidence: PMID 10407780, 7775433

277. Dodecenoyl Coenzyme A Isomerase, EC 5.3.3.8
   trans-2-cis,cis-5,8-tetradecatrienoyl-CoA ⇌ (3E,5Z,8Z)-Tetradecatrienoyl Coenzyme A  (mitochondria)
   Genes: EHHADH or ECI1 or ECI2
   Evidence: PMID 10407780, 7775433

278. RE3000M, EC 2.3.1.16
   (3E,5Z,8Z)-Tetradecatrienoyl Coenzyme A ⇌ Trans-2-Cis,Cis-4,8-Tetradecatrienoyl Coenzyme A  (mitochondria)
   Genes: ECH1
   Evidence: PMID 10407780, 7775433

279. 2,4-Dienoyl Coenzyme A Reductase (NADPH), EC 1.3.1.34
   H+ + NADPH + Trans-2-Cis,Cis-4,8-Tetradecatrienoyl Coenzyme A ⇌ NADP+ + Trans-3-Cis-8-Tetradecadienoyl Coenzyme A  (mitochondria)
   Genes: DECR1
   Evidence: PMID 10407780, 7775433

280. Dodecenoyl Coenzyme A Isomerase, EC 5.3.3.8
   Trans-2-Cis-8-Tetradecadienoyl Coenzyme A ⇌ Trans-3-Cis-8-Tetradecadienoyl Coenzyme A  (mitochondria)
   Genes: EHHADH or ECI1 or ECI2
   Evidence: PMID 10407780, 7775433

281. Enoyl Coenzyme A Hydratase, EC 4.2.1.17
   H2O + Trans-2-Cis-8-Tetradecadienoyl Coenzyme A ⇌ (3S)-3-Hydroxy-Cis-8-Tetradecenoyl Coenzyme A  (mitochondria)
   Genes: HADHA or EHHADH or ECHS1 or HADHB
   Evidence: PMID 10407780, 7775433

282. 3-Hydroxyacyl Coenzyme A Dehydrogenase, EC 1.1.1.35
   NAD+ + (3S)-3-Hydroxy-Cis-8-Tetradecenoyl Coenzyme A ⇌ H+ + NADH + 3-Oxo-Cis-8-Tetradecenoyl Coenzyme A  (mitochondria)
   Genes: HSD17B10 or EHHADH or HSD17B4 or HADH
   Evidence: PMID 10407780, 7775433

283. Phytanate- Coenzyme A Ligase, EC 6.2.1.24
   ATP + CoA + phytanic acid ⇌ AMP + PPi + 3(S)-Phytanoyl Coenzyme A  (peroxisome)
   Genes: SLC27A2
   Evidence: PMID 11356164

284. Phytanoyl Coenzyme A Dioxygenase, EC 1.14.11.18
   AKG + O2 + 3(S)-Phytanoyl Coenzyme A → CO2 + succinate + 3(S)-2-Hydroxyphytanoyl Coenzyme A  (peroxisome)
   Genes: PHYH
   Evidence: PMID 8954107

285. RE3072X, EC 1.2.1.3
   3(S)-2-Hydroxyphytanoyl Coenzyme A ⇌ 2(S)-pristanal + formyl-CoA  (peroxisome)
   Genes: HACL1
   Evidence: PMID 10468558

286. Long-Chain-Aldehyde Dehydrogenase, EC 1.2.1.48
   2(S)-pristanal + H2O + NAD+ ⇌ 2 H+ + NADH + pristanic acid  (peroxisome)
   Evidence: PMID 11356164, 9662422
   MetaNetX MNXR95747

287. Long-Chain-Fatty-Acid- Coenzyme A Ligase, EC 6.2.1.3
   ATP + CoA + pristanic acid → (2S)-pristanoyl-CoA + AMP + PPi  (peroxisome)
   Genes: ACSL4 or ACSL3 or SLC27A2 or ACSL1 or ACSL6 or ACSL5
   Evidence: PMID 11060359, 11356164 Closed in the default model.

288. Fatty Acid Activation (C15), Peroxisomal
   ATP + CoA + pristanic acid → AMP + PPi + Pristanoyl Coenzyme A  (peroxisome)
   Genes: SLC27A2
   Evidence: PMID 11591435, 10198260
   MetaNetX MNXR99180

289. Peroxisomal Lumped Long Chain Fatty Acid Oxidation, EC 3.1.4.17
   3 CoA + 3 H2O + 3 NAD+ + 2 O2 + Pristanoyl Coenzyme A → acetyl-CoA + 5 H+ + 2 H2O2 + 3 NADH + 2 propanoyl-CoA + 4,8-Dimethylnonanoyl Coenzyme A  (peroxisome)
   Genes: ACAA1 and ACOX3 and EHHADH and HSD17B4
   Evidence: PMID 11591435, 12814641, 15599942, 1679347, 7487879, 8188243
   MetaNetX MNXR102497

290. Carnitine Dimethyl Nonanoyl Transferase, Revsible, Peroxisomal, EC 2.3.1.7
   L-carnitine + 4,8-Dimethylnonanoyl Coenzyme A ⇌ CoA + 4,8-dimethylnonanoylcarnitine  (peroxisome)
   Genes: CROT or CRAT
   Evidence: PMID 15464416, 7829107
   MetaNetX MNXR96377

291. Peroxisomal Acyl Coenzyme A Thioesterase
   H2O + Pristanoyl Coenzyme A → CoA + H+ + pristanic acid  (peroxisome)
   Genes: ACOT2
   Evidence: PMID 10944470
   MetaNetX MNXR103327

292. Fatty Acid Beta Oxidation (C15Br->C13Br), Peroxisomal
   CoA + H2O + NAD+ + O2 + Pristanoyl Coenzyme A → 4,8,12-trimethyltridecanoyl-CoA + H+ + H2O2 + NADH + propanoyl-CoA  (peroxisome)
   Genes: ACAA1 and ACOX3 and EHHADH and HSD17B4
   Evidence: PMID 11591435

293. Fatty Acid Beta Oxidation (C13Br->C11Br), Peroxisomal
   4,8,12-trimethyltridecanoyl-CoA + CoA + H2O + NAD+ + O2 → acetyl-CoA + H+ + H2O2 + NADH + 2,6,10-Trimethyl Undecanoyl Coenzyme A  (peroxisome)
   Genes: ACAA1 and ACOX3 and EHHADH and HSD17B4
   Evidence: PMID 11591435

294. Fatty Acid Beta Oxidation (C11Br->C9Br), Peroxisomal
   CoA + H2O + NAD+ + O2 + 2,6,10-Trimethyl Undecanoyl Coenzyme A → H+ + H2O2 + NADH + propanoyl-CoA + 4,8-Dimethylnonanoyl Coenzyme A  (peroxisome)
   Genes: ACAA1 and ACOX3 and EHHADH and HSD17B4
   Evidence: PMID 11591435

295. RE3110R, EC 3.3.2.9
   (6Z,9Z,12Z,15Z)-octadecatetraenoyl-CoA + H+ + malonyl-CoA → CO2 + CoA + 3-keto-eicosa-8,11,14,17-all-cis-tetraenoyl-CoA  (endoplasmic reticulum)
   Genes: ELOVL5 or ELOVL1 or ELOVL6 or ELOVL2
   Evidence: PMID 10970790

296. RE3112R, EC 3.1.3.59
   H+ + NADPH + 3-keto-eicosa-8,11,14,17-all-cis-tetraenoyl-CoA ⇌ NADP+ + 3(S)-hydroxy-all-cis-8,11,14,17-eicosatetraenoyl-CoA  (endoplasmic reticulum)
   Genes: ELOVL1
   Evidence: PMID 10970790

297. RE3113R
   3(S)-hydroxy-all-cis-8,11,14,17-eicosatetraenoyl-CoA ⇌ H2O + eicosa-(2E,8Z,11Z,14Z,17Z)-pentaenoyl-CoA  (endoplasmic reticulum)
   Genes: ELOVL1
   Evidence: PMID 10970790

298. RE3106R
   H+ + NADPH + eicosa-(2E,8Z,11Z,14Z,17Z)-pentaenoyl-CoA ⇌ (8Z,11Z,14Z,17Z)-eicosatetraenoyl-CoA + NADP+  (endoplasmic reticulum)
   Genes: ELOVL1
   Evidence: PMID 10970790

299. RE3170R
   (8Z,11Z,14Z,17Z)-eicosatetraenoyl-CoA + H+ + malonyl-CoA → CO2 + CoA + 3-oxo-docosa-10,13,16,19-all-cis-tetraenoyl-CoA  (endoplasmic reticulum)
   Genes: ELOVL5 or ELOVL1 or ELOVL6 or ELOVL2
   Evidence: PMID 10970790

300. RE3171R, EC 6.2.1.3
   H+ + NADPH + 3-oxo-docosa-10,13,16,19-all-cis-tetraenoyl-CoA ⇌ NADP+ + 3(S)-hydroxy-docosa-10,13,16,19-all-cis-tetraenoyl-CoA  (endoplasmic reticulum)
   Genes: ELOVL1
   Evidence: PMID 10970790

301. RE3172R
   3(S)-hydroxy-docosa-10,13,16,19-all-cis-tetraenoyl-CoA ⇌ H2O + trans,cis,cis,cis,cis-2,10,13,16,19-docosapentaenoyl-CoA  (endoplasmic reticulum)
   Genes: ELOVL1
   Evidence: PMID 10970790

302. RE3169R, EC 1.1.1.35
   H+ + NADPH + trans,cis,cis,cis,cis-2,10,13,16,19-docosapentaenoyl-CoA ⇌ 10,13,16,19-docosatetraenoyl-CoA + NADP+  (endoplasmic reticulum)
   Genes: ELOVL1
   Evidence: PMID 10970790

303. RE3174R
   10,13,16,19-docosatetraenoyl-CoA + H+ + malonyl-CoA → CO2 + CoA + 3-oxo-tetracosa-12,15,18,21-all-cis-tetraenoyl-CoA  (endoplasmic reticulum)
   Genes: ELOVL5 or ELOVL1 or ELOVL6 or ELOVL2
   Evidence: PMID 10970790

Subsystem: Fatty acid oxidation